A KEGG organism pathway
Organism: Lacibacter sediminis (Prokaryotes > Bacteria > Bacteroidota > Lacibacter) (part 1 of 7)
Projected from a reference pathway through KEGG orthologs, so not all of it need apply to this organism.

Reaction sequence 1
(1) Acetyl-[acyl-carrier protein] + Malonyl-[acyl-carrier protein] <=> Acetoacetyl-[acp]. Acetyl-[acyl-carrier protein] + Malonyl-[acyl-carrier protein] <=> Acetoacetyl-[acp] + CO2 + Acyl-carrier protein (R04355, EC 2.3.1.179). Catalysed by 3-oxoacyl-[acyl-carrier-protein] synthase II: fabF (H4075_02690).
(2) Acetoacetyl-[acp] <=> (3R)-3-Hydroxybutanoyl-[acyl-carrier protein]. (3R)-3-Hydroxybutanoyl-[acyl-carrier protein] + NADP+ <=> Acetoacetyl-[acp] + NADPH + H+ (R04533, EC 1.1.1.100). Catalysed by 3-oxoacyl-[acyl-carrier protein] reductase: fabG (H4075_01130), H4075_18275.
(3) (3R)-3-Hydroxybutanoyl-[acyl-carrier protein] <=> But-2-enoyl-[acyl-carrier protein]. (3R)-3-Hydroxybutanoyl-[acyl-carrier protein] <=> But-2-enoyl-[acyl-carrier protein] + H2O (R04428, EC 4.2.1.59). Catalysed by UDP-3-O-[3-hydroxymyristoyl] N-acetylglucosamine deacetylase / 3-hydroxyacyl-[acyl-carrier-protein] dehydratase: H4075_17315.
(4) But-2-enoyl-[acyl-carrier protein] <=> Butyryl-[acp]. Butyryl-[acp] + NAD+ <=> But-2-enoyl-[acyl-carrier protein] + NADH + H+ (R04429, EC 1.3.1.9). Catalysed by enoyl-[acyl-carrier protein] reductase I: H4075_04145; enoyl-[acyl-carrier protein] reductase II: H4075_05435. Alternatively: Butyryl-[acp] + NADP+ <=> But-2-enoyl-[acyl-carrier protein] + NADPH + H+ (R04430, EC 1.3.1.10). Catalysed by enoyl-[acyl-carrier protein] reductase I: H4075_04145.
(5) Butyryl-[acp] + Malonyl-[acyl-carrier protein] <=> 3-Oxohexanoyl-[acp]. Butyryl-[acp] + Malonyl-[acyl-carrier protein] <=> 3-Oxohexanoyl-[acp] + CO2 + Acyl-carrier protein (R04952, EC 2.3.1.179). Catalysed by 3-oxoacyl-[acyl-carrier-protein] synthase II: fabF.
(6) 3-Oxohexanoyl-[acp] <=> (3R)-3-Hydroxyhexanoyl-[acyl-carrier protein]. (3R)-3-Hydroxyhexanoyl-[acyl-carrier protein] + NADP+ <=> 3-Oxohexanoyl-[acp] + NADPH + H+ (R04953, EC 1.1.1.100). Catalysed by 3-oxoacyl-[acyl-carrier protein] reductase: fabG, H4075_18275.
(7) (3R)-3-Hydroxyhexanoyl-[acyl-carrier protein] <=> trans-Hex-2-enoyl-[acp]. (3R)-3-Hydroxyhexanoyl-[acyl-carrier protein] <=> trans-Hex-2-enoyl-[acp] + H2O (R04954, EC 4.2.1.59). Catalysed by UDP-3-O-[3-hydroxymyristoyl] N-acetylglucosamine deacetylase / 3-hydroxyacyl-[acyl-carrier-protein] dehydratase: H4075_17315.
(8) trans-Hex-2-enoyl-[acp] <=> Hexanoyl-[acp]. Hexanoyl-[acp] + NAD+ <=> trans-Hex-2-enoyl-[acp] + NADH + H+ (R04955, EC 1.3.1.9). Catalysed by enoyl-[acyl-carrier protein] reductase I: H4075_04145; enoyl-[acyl-carrier protein] reductase II: H4075_05435. Alternatively: Hexanoyl-[acp] + NADP+ <=> trans-Hex-2-enoyl-[acp] + NADPH + H+ (R04956, EC 1.3.1.10). Catalysed by enoyl-[acyl-carrier protein] reductase I: H4075_04145.
(9) Hexanoyl-[acp] + Malonyl-[acyl-carrier protein] <=> 3-Oxooctanoyl-[acp]. Hexanoyl-[acp] + Malonyl-[acyl-carrier protein] <=> 3-Oxooctanoyl-[acp] + CO2 + Acyl-carrier protein (R04957, EC 2.3.1.179). Catalysed by 3-oxoacyl-[acyl-carrier-protein] synthase II: fabF.
(10) 3-Oxooctanoyl-[acp] <=> (3R)-3-Hydroxyoctanoyl-[acyl-carrier protein]. (3R)-3-Hydroxyoctanoyl-[acyl-carrier protein] + NADP+ <=> 3-Oxooctanoyl-[acp] + NADPH + H+ (R04536, EC 1.1.1.100). Catalysed by 3-oxoacyl-[acyl-carrier protein] reductase: fabG, H4075_18275.
(11) (3R)-3-Hydroxyoctanoyl-[acyl-carrier protein] <=> trans-Oct-2-enoyl-[acp]. (3R)-3-Hydroxyoctanoyl-[acyl-carrier protein] <=> trans-Oct-2-enoyl-[acp] + H2O (R04537, EC 4.2.1.59). Catalysed by UDP-3-O-[3-hydroxymyristoyl] N-acetylglucosamine deacetylase / 3-hydroxyacyl-[acyl-carrier-protein] dehydratase: H4075_17315.
(12) trans-Oct-2-enoyl-[acp] <=> Octanoyl-[acp]. Octanoyl-[acp] + NAD+ <=> trans-Oct-2-enoyl-[acp] + NADH + H+ (R04958, EC 1.3.1.9). Catalysed by enoyl-[acyl-carrier protein] reductase I: H4075_04145; enoyl-[acyl-carrier protein] reductase II: H4075_05435. Alternatively: Octanoyl-[acp] + NADP+ <=> trans-Oct-2-enoyl-[acp] + NADPH + H+ (R04959, EC 1.3.1.10). Catalysed by enoyl-[acyl-carrier protein] reductase I: H4075_04145.
(13) Octanoyl-[acp] + Malonyl-[acyl-carrier protein] <=> 3-Oxodecanoyl-[acp]. Octanoyl-[acp] + Malonyl-[acyl-carrier protein] <=> 3-Oxodecanoyl-[acp] + CO2 + Acyl-carrier protein (R04960, EC 2.3.1.179). Catalysed by 3-oxoacyl-[acyl-carrier-protein] synthase II: fabF.
(14) 3-Oxodecanoyl-[acp] <=> (3R)-3-Hydroxydecanoyl-[acyl-carrier protein]. (3R)-3-Hydroxydecanoyl-[acyl-carrier protein] + NADP+ <=> 3-Oxodecanoyl-[acp] + NADPH (R04534, EC 1.1.1.100). Catalysed by 3-oxoacyl-[acyl-carrier protein] reductase: fabG, H4075_18275.
(15) (3R)-3-Hydroxydecanoyl-[acyl-carrier protein] <=> trans-Dec-2-enoyl-[acp]. (3R)-3-Hydroxydecanoyl-[acyl-carrier protein] <=> trans-Dec-2-enoyl-[acp] + H2O (R04535, EC 4.2.1.59). Catalysed by UDP-3-O-[3-hydroxymyristoyl] N-acetylglucosamine deacetylase / 3-hydroxyacyl-[acyl-carrier-protein] dehydratase: H4075_17315.
(16) trans-Dec-2-enoyl-[acp] <=> Decanoyl-[acp]. Decanoyl-[acp] + NAD+ <=> trans-Dec-2-enoyl-[acp] + NADH + H+ (R04961, EC 1.3.1.9). Catalysed by enoyl-[acyl-carrier protein] reductase I: H4075_04145; enoyl-[acyl-carrier protein] reductase II: H4075_05435. Alternatively: Decanoyl-[acp] + NADP+ <=> trans-Dec-2-enoyl-[acp] + NADPH + H+ (R04962, EC 1.3.1.10). Catalysed by enoyl-[acyl-carrier protein] reductase I: H4075_04145.
(17) Decanoyl-[acp] + Malonyl-[acyl-carrier protein] <=> 3-Oxododecanoyl-[acp]. Decanoyl-[acp] + Malonyl-[acyl-carrier protein] <=> 3-Oxododecanoyl-[acp] + CO2 + Acyl-carrier protein (R04963, EC 2.3.1.179). Catalysed by 3-oxoacyl-[acyl-carrier-protein] synthase II: fabF.
(18) 3-Oxododecanoyl-[acp] <=> (3R)-3-Hydroxydodecanoyl-[acyl-carrier protein]. (3R)-3-Hydroxydodecanoyl-[acyl-carrier protein] + NADP+ <=> 3-Oxododecanoyl-[acp] + NADPH + H+ (R04964, EC 1.1.1.100). Catalysed by 3-oxoacyl-[acyl-carrier protein] reductase: fabG, H4075_18275.
(19) (3R)-3-Hydroxydodecanoyl-[acyl-carrier protein] <=> trans-Dodec-2-enoyl-[acp]. (3R)-3-Hydroxydodecanoyl-[acyl-carrier protein] <=> trans-Dodec-2-enoyl-[acp] + H2O (R04965, EC 4.2.1.59). Catalysed by UDP-3-O-[3-hydroxymyristoyl] N-acetylglucosamine deacetylase / 3-hydroxyacyl-[acyl-carrier-protein] dehydratase: H4075_17315.
(20) trans-Dodec-2-enoyl-[acp] <=> Dodecanoyl-[acyl-carrier protein]. Dodecanoyl-[acyl-carrier protein] + NAD+ <=> trans-Dodec-2-enoyl-[acp] + NADH + H+ (R04724, EC 1.3.1.9). Catalysed by enoyl-[acyl-carrier protein] reductase I: H4075_04145; enoyl-[acyl-carrier protein] reductase II: H4075_05435. Alternatively: Dodecanoyl-[acyl-carrier protein] + NADP+ <=> trans-Dodec-2-enoyl-[acp] + NADPH + H+ (R04725, EC 1.3.1.10). Catalysed by enoyl-[acyl-carrier protein] reductase I: H4075_04145.
(21) Dodecanoyl-[acyl-carrier protein] + Malonyl-[acyl-carrier protein] <=> 3-Oxotetradecanoyl-[acp]. Dodecanoyl-[acyl-carrier protein] + Malonyl-[acyl-carrier protein] <=> 3-Oxotetradecanoyl-[acp] + CO2 + Acyl-carrier protein (R04726, EC 2.3.1.179). Catalysed by 3-oxoacyl-[acyl-carrier-protein] synthase II: fabF.
(22) 3-Oxotetradecanoyl-[acp] <=> (3R)-3-Hydroxytetradecanoyl-[acyl-carrier protein]. (3R)-3-Hydroxytetradecanoyl-[acyl-carrier protein] + NADP+ <=> 3-Oxotetradecanoyl-[acp] + NADPH + H+ (R04566, EC 1.1.1.100). Catalysed by 3-oxoacyl-[acyl-carrier protein] reductase: fabG, H4075_18275.
(23) (3R)-3-Hydroxytetradecanoyl-[acyl-carrier protein] <=> trans-Tetradec-2-enoyl-[acp]. (3R)-3-Hydroxytetradecanoyl-[acyl-carrier protein] <=> trans-Tetradec-2-enoyl-[acp] + H2O (R04568, EC 4.2.1.59). Catalysed by UDP-3-O-[3-hydroxymyristoyl] N-acetylglucosamine deacetylase / 3-hydroxyacyl-[acyl-carrier-protein] dehydratase: H4075_17315.
(24) trans-Tetradec-2-enoyl-[acp] <=> Tetradecanoyl-[acp]. Tetradecanoyl-[acp] + NAD+ <=> trans-Tetradec-2-enoyl-[acp] + NADH + H+ (R04966, EC 1.3.1.9). Catalysed by enoyl-[acyl-carrier protein] reductase I: H4075_04145; enoyl-[acyl-carrier protein] reductase II: H4075_05435. Alternatively: Tetradecanoyl-[acp] + NADP+ <=> trans-Tetradec-2-enoyl-[acp] + NADPH + H+ (R04967, EC 1.3.1.10). Catalysed by enoyl-[acyl-carrier protein] reductase I: H4075_04145.
(25) Tetradecanoyl-[acp] + Malonyl-[acyl-carrier protein] <=> 3-Oxohexadecanoyl-[acp]. Tetradecanoyl-[acp] + Malonyl-[acyl-carrier protein] <=> 3-Oxohexadecanoyl-[acp] + CO2 + Acyl-carrier protein (R04968, EC 2.3.1.179). Catalysed by 3-oxoacyl-[acyl-carrier-protein] synthase II: fabF.
(26) 3-Oxohexadecanoyl-[acp] <=> (3R)-3-Hydroxypalmitoyl-[acyl-carrier protein]. (3R)-3-Hydroxypalmitoyl-[acyl-carrier protein] + NADP+ <=> 3-Oxohexadecanoyl-[acp] + NADPH + H+ (R04543, EC 1.1.1.100). Catalysed by 3-oxoacyl-[acyl-carrier protein] reductase: fabG, H4075_18275.
(27) (3R)-3-Hydroxypalmitoyl-[acyl-carrier protein] <=> trans-Hexadec-2-enoyl-[acp]. (3R)-3-Hydroxypalmitoyl-[acyl-carrier protein] <=> trans-Hexadec-2-enoyl-[acp] + H2O (R04544, EC 4.2.1.59). Catalysed by UDP-3-O-[3-hydroxymyristoyl] N-acetylglucosamine deacetylase / 3-hydroxyacyl-[acyl-carrier-protein] dehydratase: H4075_17315.
(28) trans-Hexadec-2-enoyl-[acp] <=> Hexadecanoyl-[acp]. Hexadecanoyl-[acp] + NAD+ <=> trans-Hexadec-2-enoyl-[acp] + NADH + H+ (R04969, EC 1.3.1.9). Catalysed by enoyl-[acyl-carrier protein] reductase I: H4075_04145; enoyl-[acyl-carrier protein] reductase II: H4075_05435. Alternatively: Hexadecanoyl-[acp] + NADP+ <=> trans-Hexadec-2-enoyl-[acp] + NADPH + H+ (R04970, EC 1.3.1.10). Catalysed by enoyl-[acyl-carrier protein] reductase I: H4075_04145.

Reaction sequence 2
(1) Acetyl-CoA + Oxaloacetate <=> Citrate. Citrate + CoA <=> Acetyl-CoA + H2O + Oxaloacetate (R00351, EC 2.3.3.1). Catalysed by citrate synthase: H4075_16275.
(2) Citrate <=> Isocitrate. Citrate <=> cis-Aconitate + H2O (R01325, EC 4.2.1.3). Catalysed by aconitate hydratase: H4075_04220. Then: Isocitrate <=> cis-Aconitate + H2O (R01900, EC 4.2.1.3). Catalysed by aconitate hydratase: H4075_04220. Alternatively: Citrate <=> Isocitrate (R01324, EC 4.2.1.3). Catalysed by aconitate hydratase: H4075_04220.
(3) Isocitrate <=> 2-Oxoglutarate. Isocitrate + NADP+ <=> Oxalosuccinate + NADPH + H+ (R01899, EC 1.1.1.42). Catalysed by isocitrate dehydrogenase: H4075_04305, H4075_19110. Then: Oxalosuccinate <=> 2-Oxoglutarate + CO2 (R00268, EC 1.1.1.42). Catalysed by isocitrate dehydrogenase: H4075_04305, H4075_19110. Alternatively: Isocitrate + NADP+ <=> 2-Oxoglutarate + CO2 + NADPH + H+ (R00267, EC 1.1.1.42). Catalysed by isocitrate dehydrogenase: H4075_04305, H4075_19110.
(4) 2-Oxoglutarate + Enzyme N6-(lipoyl)lysine => [Dihydrolipoyllysine-residue succinyltransferase] S-succinyldihydrolipoyllysine. 2-Oxoglutarate + Thiamin diphosphate <=> 3-Carboxy-1-hydroxypropyl-ThPP + CO2 (R00621, EC 1.2.4.2). Catalysed by 2-oxoglutarate dehydrogenase E1 component: H4075_14845. Then: 3-Carboxy-1-hydroxypropyl-ThPP + Enzyme N6-(lipoyl)lysine <=> [Dihydrolipoyllysine-residue succinyltransferase] S-succinyldihydrolipoyllysine + Thiamin diphosphate (R03316, EC 1.2.4.2). Catalysed by 2-oxoglutarate dehydrogenase E1 component: H4075_14845. Alternatively: 2-Oxoglutarate + Enzyme N6-(lipoyl)lysine <=> [Dihydrolipoyllysine-residue succinyltransferase] S-succinyldihydrolipoyllysine + CO2 (R01700, EC 1.2.4.2). Catalysed by 2-oxoglutarate dehydrogenase E1 component: H4075_14845.
(5) [Dihydrolipoyllysine-residue succinyltransferase] S-succinyldihydrolipoyllysine => Succinyl-CoA + Enzyme N6-(dihydrolipoyl)lysine. Succinyl-CoA + Enzyme N6-(dihydrolipoyl)lysine <=> CoA + [Dihydrolipoyllysine-residue succinyltransferase] S-succinyldihydrolipoyllysine (R02570, EC 2.3.1.61). Catalysed by 2-oxoglutarate dehydrogenase E2 component (dihydrolipoamide succinyltransferase): H4075_12460, odhB (H4075_14835).
(6) Enzyme N6-(dihydrolipoyl)lysine <=> Enzyme N6-(lipoyl)lysine. Enzyme N6-(dihydrolipoyl)lysine + NAD+ <=> Enzyme N6-(lipoyl)lysine + NADH + H+ (R07618, EC 1.8.1.4). Catalysed by dihydrolipoyl dehydrogenase: lpdA (H4075_09645).
- Alternative to steps 4-5: 2-Oxoglutarate <=> Succinyl-CoA. 2 Reduced ferredoxin + Succinyl-CoA + CO2 + 2 H+ <=> 2 Oxidized ferredoxin + 2-Oxoglutarate + CoA (R01197, EC 1.2.7.11, 1.2.7.3). Catalysed by 2-oxoglutarate/2-oxoacid ferredoxin oxidoreductase subunit alpha: H4075_17830; 2-oxoglutarate/2-oxoacid ferredoxin oxidoreductase subunit beta: H4075_20560.
(7) Succinyl-CoA <=> Succinate. ATP + Succinate + CoA <=> ADP + Orthophosphate + Succinyl-CoA (R00405, EC 6.2.1.5). Catalysed by succinyl-CoA synthetase alpha subunit: sucD (H4075_03650); succinyl-CoA synthetase beta subunit: sucC (H4075_16205).
(8) Succinate <=> Fumarate. Quinone + Succinate <=> Hydroquinone + Fumarate (R02164, EC 1.3.5.1). Catalysed by succinate dehydrogenase flavoprotein subunit: H4075_11965; succinate dehydrogenase iron-sulfur subunit: H4075_11970; succinate dehydrogenase cytochrome b subunit: H4075_11960.
(9) Fumarate <=> (S)-Malate. (S)-Malate <=> Fumarate + H2O (R01082, EC 4.2.1.2). Catalysed by fumarate hydratase, class II: fumC (H4075_02765).
(10) (S)-Malate <=> Oxaloacetate. (S)-Malate + NAD+ <=> Oxaloacetate + NADH + H+ (R00342, EC 1.1.1.37). Catalysed by malate dehydrogenase: mdh (H4075_14515).

Reaction sequence 3 (genes listed for only part of it)
(1) GTP <=> Formamidopyrimidine nucleoside triphosphate. GTP + H2O <=> Formamidopyrimidine nucleoside triphosphate (R00428, EC 3.5.4.16). Catalysed by GTP cyclohydrolase IA: folE (H4075_04080).
(2) Formamidopyrimidine nucleoside triphosphate <=> 2,5-Diaminopyrimidine nucleoside triphosphate. Formamidopyrimidine nucleoside triphosphate + H2O <=> 2,5-Diaminopyrimidine nucleoside triphosphate + Formate (R05046, EC 3.5.4.16). Catalysed by GTP cyclohydrolase IA: folE.
(3) 2,5-Diaminopyrimidine nucleoside triphosphate <=> 2,5-Diamino-6-(5'-triphosphoryl-3',4'-trihydroxy-2'-oxopentyl)-amino-4-oxopyrimidine (R05048, EC 3.5.4.16). Catalysed by GTP cyclohydrolase IA: folE.
(4) 2,5-Diamino-6-(5'-triphosphoryl-3',4'-trihydroxy-2'-oxopentyl)-amino-4-oxopyrimidine <=> 7,8-Dihydroneopterin 3'-triphosphate. 7,8-Dihydroneopterin 3'-triphosphate + H2O <=> 2,5-Diamino-6-(5'-triphosphoryl-3',4'-trihydroxy-2'-oxopentyl)-amino-4-oxopyrimidine (R04639, EC 3.5.4.16). Catalysed by GTP cyclohydrolase IA: folE.
(5) 7,8-Dihydroneopterin 3'-triphosphate <=> Dihydroneopterin phosphate. Reaction R04638. No gene is listed for this step.
(6) Dihydroneopterin phosphate <=> 7,8-Dihydroneopterin. Reaction R04621. No gene is listed for this step.
- Alternative to steps 5-6: 7,8-Dihydroneopterin 3'-triphosphate <=> 7,8-Dihydroneopterin. 7,8-Dihydroneopterin 3'-triphosphate + 3 H2O <=> 7,8-Dihydroneopterin + 3 Orthophosphate (R04620, EC 3.1.3.1). Catalysed by alkaline phosphatase D: H4075_18535.
(7) 7,8-Dihydroneopterin <=> 6-(Hydroxymethyl)-7,8-dihydropterin. 7,8-Dihydroneopterin <=> Glycolaldehyde + 6-(Hydroxymethyl)-7,8-dihydropterin (R03504, EC 4.1.2.25). Catalysed by 7,8-dihydroneopterin aldolase/epimerase/oxygenase: folB (H4075_13065); dihydroneopterin aldolase / 2-amino-4-hydroxy-6-hydroxymethyldihydropteridine diphosphokinase: folK (H4075_07830).
(8) 6-(Hydroxymethyl)-7,8-dihydropterin <=> 6-Hydroxymethyl-7,8-dihydropterin diphosphate. ATP + 6-(Hydroxymethyl)-7,8-dihydropterin <=> AMP + 6-Hydroxymethyl-7,8-dihydropterin diphosphate (R03503, EC 2.7.6.3). Catalysed by 2-amino-4-hydroxy-6-hydroxymethyldihydropteridine diphosphokinase: folK.
(9) From the product of step 7: 6-(Hydroxymethyl)-7,8-dihydropterin <=> Dihydropteroate. 6-(Hydroxymethyl)-7,8-dihydropterin + 4-Aminobenzoate <=> Dihydropteroate + H2O (R03066, EC 2.5.1.15). Catalysed by dihydropteroate synthase: folP (H4075_09390).
(10) From the product of step 8: 6-Hydroxymethyl-7,8-dihydropterin diphosphate <=> Dihydropteroate. 6-Hydroxymethyl-7,8-dihydropterin diphosphate + 4-Aminobenzoate <=> Diphosphate + Dihydropteroate (R03067, EC 2.5.1.15). Catalysed by dihydropteroate synthase: folP.
(11) Dihydropteroate <=> Dihydrofolate. ATP + Dihydropteroate + L-Glutamate <=> ADP + Orthophosphate + Dihydrofolate (R02237, EC 6.3.2.12, 6.3.2.17). Catalysed by dihydrofolate synthase / folylpolyglutamate synthase: H4075_12355.
(12) Dihydrofolate <=> Tetrahydrofolate. Tetrahydrofolate + NAD+ <=> Dihydrofolate + NADH + H+ (R00936, EC 1.5.1.3). Catalysed by dihydrofolate reductase: H4075_07455. Alternatively: Tetrahydrofolate + NADP+ <=> Dihydrofolate + NADPH + H+ (R00939, EC 1.5.1.3). Catalysed by dihydrofolate reductase: H4075_07455.

Reaction sequence 4
(1) Pyruvate <=> (S)-2-Acetolactate. (S)-2-Acetolactate + CO2 <=> 2 Pyruvate (R00226, EC 2.2.1.6). Catalysed by acetolactate synthase I/II/III large subunit: ilvB (H4075_15175); acetolactate synthase I/III small subunit: ilvN (H4075_15170).
(2) (S)-2-Acetolactate <=> 3-Hydroxy-3-methyl-2-oxobutanoic acid (R05071, EC 1.1.1.86). Catalysed by ketol-acid reductoisomerase: ilvC (H4075_15160).
(3) 3-Hydroxy-3-methyl-2-oxobutanoic acid => (R)-2,3-Dihydroxy-3-methylbutanoate. (R)-2,3-Dihydroxy-3-methylbutanoate + NADP+ <=> 3-Hydroxy-3-methyl-2-oxobutanoic acid + NADPH + H+ (R04440, EC 1.1.1.86). Catalysed by ketol-acid reductoisomerase: ilvC.
- Alternative to steps 2-3: (S)-2-Acetolactate => (R)-2,3-Dihydroxy-3-methylbutanoate. (R)-2,3-Dihydroxy-3-methylbutanoate + NADP+ <=> (S)-2-Acetolactate + NADPH + H+ (R04439, EC 1.1.1.86). Catalysed by ketol-acid reductoisomerase: ilvC.
(4) (R)-2,3-Dihydroxy-3-methylbutanoate <=> 3-Methyl-2-oxobutanoic acid. (R)-2,3-Dihydroxy-3-methylbutanoate <=> 3-Methyl-2-oxobutanoic acid + H2O (R04441, EC 4.2.1.9). Catalysed by dihydroxy-acid dehydratase: ilvD (H4075_15180).
(5) 3-Methyl-2-oxobutanoic acid <=> L-Valine. L-Valine + 2-Oxoglutarate <=> 3-Methyl-2-oxobutanoic acid + L-Glutamate (R01214, EC 2.6.1.42). Catalysed by branched-chain amino acid aminotransferase: H4075_04050, H4075_14370, ilvE (H4075_15185).
(6) New starting compound: 2-Oxobutanoate <=> (S)-2-Aceto-2-hydroxybutanoate. Pyruvate + 2-Oxobutanoate <=> (S)-2-Aceto-2-hydroxybutanoate + CO2 (R08648, EC 2.2.1.6). Catalysed by acetolactate synthase I/II/III large subunit: ilvB; acetolactate synthase I/III small subunit: ilvN.
(7) (S)-2-Aceto-2-hydroxybutanoate <=> (R)-3-Hydroxy-3-methyl-2-oxopentanoate (R05069, EC 1.1.1.86). Catalysed by ketol-acid reductoisomerase: ilvC.
(8) (R)-3-Hydroxy-3-methyl-2-oxopentanoate => (R)-2,3-Dihydroxy-3-methylpentanoate. (R)-2,3-Dihydroxy-3-methylpentanoate + NADP+ <=> (R)-3-Hydroxy-3-methyl-2-oxopentanoate + NADPH + H+ (R05068, EC 1.1.1.86). Catalysed by ketol-acid reductoisomerase: ilvC.
(9) (R)-2,3-Dihydroxy-3-methylpentanoate <=> (S)-3-Methyl-2-oxopentanoic acid. (R)-2,3-Dihydroxy-3-methylpentanoate <=> (S)-3-Methyl-2-oxopentanoic acid + H2O (R05070, EC 4.2.1.9). Catalysed by dihydroxy-acid dehydratase: ilvD.
(10) (S)-3-Methyl-2-oxopentanoic acid <=> L-Isoleucine. L-Isoleucine + 2-Oxoglutarate <=> (S)-3-Methyl-2-oxopentanoic acid + L-Glutamate (R02199, EC 2.6.1.42). Catalysed by branched-chain amino acid aminotransferase: H4075_04050, H4075_14370, ilvE.

Reaction sequence 5
(1) 5-Phospho-alpha-D-ribose 1-diphosphate + L-Glutamine <=> 5-Phosphoribosylamine. 5-Phosphoribosylamine + Diphosphate + L-Glutamate <=> L-Glutamine + 5-Phospho-alpha-D-ribose 1-diphosphate + H2O (R01072, EC 2.4.2.14). Catalysed by amidophosphoribosyltransferase: H4075_19245.
(2) 5-Phosphoribosylamine <=> 5'-Phosphoribosylglycinamide. ATP + 5-Phosphoribosylamine + Glycine <=> ADP + Orthophosphate + 5'-Phosphoribosylglycinamide (R04144, EC 6.3.4.13). Catalysed by phosphoribosylamine---glycine ligase: purD (H4075_02520).
(3) 5'-Phosphoribosylglycinamide <=> 5'-Phosphoribosyl-N-formylglycinamide. 10-Formyltetrahydrofolate + 5'-Phosphoribosylglycinamide <=> Tetrahydrofolate + 5'-Phosphoribosyl-N-formylglycinamide (R04325, EC 2.1.2.2). Catalysed by phosphoribosylglycinamide formyltransferase 1: H4075_21040.
(4) 5'-Phosphoribosyl-N-formylglycinamide <=> 2-(Formamido)-N1-(5'-phosphoribosyl)acetamidine. ATP + 5'-Phosphoribosyl-N-formylglycinamide + L-Glutamine + H2O <=> ADP + Orthophosphate + 2-(Formamido)-N1-(5'-phosphoribosyl)acetamidine + L-Glutamate (R04463, EC 6.3.5.3). Catalysed by phosphoribosylformylglycinamidine synthase subunit PurS: purS (H4075_16340); phosphoribosylformylglycinamidine synthase subunit PurQ / glutaminase: purQ (H4075_05390); phosphoribosylformylglycinamidine synthase subunit PurL: purL (H4075_14450).
(5) 2-(Formamido)-N1-(5'-phosphoribosyl)acetamidine <=> Aminoimidazole ribotide. ATP + 2-(Formamido)-N1-(5'-phosphoribosyl)acetamidine <=> ADP + Orthophosphate + Aminoimidazole ribotide (R04208, EC 6.3.3.1). Catalysed by phosphoribosylformylglycinamidine cyclo-ligase: H4075_14210.
(6) Aminoimidazole ribotide <=> 5-Carboxyamino-1-(5-phospho-D-ribosyl)imidazole. ATP + Aminoimidazole ribotide + HCO3- <=> ADP + Orthophosphate + 5-Carboxyamino-1-(5-phospho-D-ribosyl)imidazole (R07404, EC 6.3.4.18). Catalysed by 5-(carboxyamino)imidazole ribonucleotide synthase: H4075_16510.
(7) 5-Carboxyamino-1-(5-phospho-D-ribosyl)imidazole <=> 1-(5-Phospho-D-ribosyl)-5-amino-4-imidazolecarboxylate (R07405, EC 5.4.99.18). Catalysed by 5-(carboxyamino)imidazole ribonucleotide mutase: purE (H4075_16530).
(8) 1-(5-Phospho-D-ribosyl)-5-amino-4-imidazolecarboxylate <=> 1-(5'-Phosphoribosyl)-5-amino-4-(N-succinocarboxamide)-imidazole. ATP + 1-(5-Phospho-D-ribosyl)-5-amino-4-imidazolecarboxylate + L-Aspartate <=> ADP + Orthophosphate + 1-(5'-Phosphoribosyl)-5-amino-4-(N-succinocarboxamide)-imidazole (R04591, EC 6.3.2.6). Catalysed by phosphoribosylaminoimidazole-succinocarboxamide synthase: H4075_10855.
(9) 1-(5'-Phosphoribosyl)-5-amino-4-(N-succinocarboxamide)-imidazole <=> 1-(5'-Phosphoribosyl)-5-amino-4-imidazolecarboxamide. 1-(5'-Phosphoribosyl)-5-amino-4-(N-succinocarboxamide)-imidazole <=> Fumarate + 1-(5'-Phosphoribosyl)-5-amino-4-imidazolecarboxamide (R04559, EC 4.3.2.2). Catalysed by adenylosuccinate lyase: purB (H4075_08850).
(10) 1-(5'-Phosphoribosyl)-5-amino-4-imidazolecarboxamide <=> 1-(5'-Phosphoribosyl)-5-formamido-4-imidazolecarboxamide. 10-Formyltetrahydrofolate + 1-(5'-Phosphoribosyl)-5-amino-4-imidazolecarboxamide <=> Tetrahydrofolate + 1-(5'-Phosphoribosyl)-5-formamido-4-imidazolecarboxamide (R04560, EC 2.1.2.3). Catalysed by phosphoribosylaminoimidazolecarboxamide formyltransferase / IMP cyclohydrolase: purH (H4075_17560).
(11) 1-(5'-Phosphoribosyl)-5-formamido-4-imidazolecarboxamide <=> IMP. IMP + H2O <=> 1-(5'-Phosphoribosyl)-5-formamido-4-imidazolecarboxamide (R01127, EC 3.5.4.10). Catalysed by phosphoribosylaminoimidazolecarboxamide formyltransferase / IMP cyclohydrolase: purH.

Reaction sequence 6
(1) L-Glutamate <=> L-Glutamyl-tRNA(Glu). tRNA(Glu) + L-Glutamate + ATP <=> L-Glutamyl-tRNA(Glu) + Diphosphate + AMP (R05578, EC 6.1.1.17). Catalysed by glutamyl-tRNA synthetase: H4075_02735.
(2) L-Glutamyl-tRNA(Glu) <=> (S)-4-Amino-5-oxopentanoate. L-Glutamyl-tRNA(Glu) + NADPH + H+ <=> (S)-4-Amino-5-oxopentanoate + tRNA(Glu) + NADP+ (R04109, EC 1.2.1.70). Catalysed by glutamyl-tRNA reductase: hemA (H4075_18680).
(3) (S)-4-Amino-5-oxopentanoate <=> 5-Aminolevulinate. 5-Aminolevulinate <=> (S)-4-Amino-5-oxopentanoate (R02272, EC 5.4.3.8). Catalysed by glutamate-1-semialdehyde 2,1-aminomutase: hemL (H4075_18710).
(4) 5-Aminolevulinate <=> Porphobilinogen. 2 5-Aminolevulinate <=> Porphobilinogen + 2 H2O (R00036, EC 4.2.1.24). Catalysed by porphobilinogen synthase: hemB (H4075_18705).
(5) Porphobilinogen <=> Hydroxymethylbilane. 4 Porphobilinogen + H2O <=> Hydroxymethylbilane + 4 Ammonia (R00084, EC 2.5.1.61). Catalysed by hydroxymethylbilane synthase: hemC (H4075_18685).
(6) Hydroxymethylbilane <=> Uroporphyrinogen III. Hydroxymethylbilane <=> Uroporphyrinogen III + H2O (R03165, EC 4.2.1.75). Catalysed by uroporphyrinogen-III synthase: H4075_18030, H4075_18690.
(7) Uroporphyrinogen III <=> Coproporphyrinogen III. Uroporphyrinogen III <=> Coproporphyrinogen III + 4 CO2 (R03197, EC 4.1.1.37). Catalysed by uroporphyrinogen decarboxylase: hemE (H4075_18695).
(8) Coproporphyrinogen III <=> Protoporphyrinogen IX. Coproporphyrinogen III + Oxygen <=> Protoporphyrinogen IX + 2 CO2 + 2 H2O (R03220, EC 1.3.3.3). Catalysed by coproporphyrinogen III oxidase: hemF (H4075_18700). Alternatively: Coproporphyrinogen III + 2 S-Adenosyl-L-methionine <=> Protoporphyrinogen IX + 2 CO2 + 2 L-Methionine + 2 5'-Deoxyadenosine (R06895, EC 1.3.98.3). Catalysed by oxygen-independent coproporphyrinogen III oxidase: hemN (H4075_18655).
(9) Protoporphyrinogen IX <=> Protoporphyrin. Protoporphyrinogen IX + 3 Acceptor <=> Protoporphyrin + 3 Reduced acceptor (R12605, EC 1.3.99.-). Catalysed by protoporphyrinogen IX oxidase: H4075_18665.
(10) Protoporphyrin <=> Heme. Protoporphyrin + Fe2+ <=> Heme + 2 H+ (R00310, EC 4.98.1.1). Catalysed by protoporphyrin/coproporphyrin ferrochelatase: hemH (H4075_18675).

Reaction sequence 7
(1) 5-Phospho-alpha-D-ribose 1-diphosphate <=> 1-(5-Phospho-D-ribosyl)-ATP. 1-(5-Phospho-D-ribosyl)-ATP + Diphosphate <=> ATP + 5-Phospho-alpha-D-ribose 1-diphosphate (R01071, EC 2.4.2.17). Catalysed by ATP phosphoribosyltransferase: H4075_12560.
(2) 1-(5-Phospho-D-ribosyl)-ATP <=> Phosphoribosyl-AMP. 1-(5-Phospho-D-ribosyl)-ATP + H2O <=> Phosphoribosyl-AMP + Diphosphate (R04035, EC 3.6.1.31). Catalysed by phosphoribosyl-AMP cyclohydrolase / phosphoribosyl-ATP pyrophosphohydrolase: H4075_09055.
(3) Phosphoribosyl-AMP <=> 5-(5-Phospho-D-ribosylaminoformimino)-1-(5-phosphoribosyl)-imidazole-4-carboxamide. Phosphoribosyl-AMP + H2O <=> 5-(5-Phospho-D-ribosylaminoformimino)-1-(5-phosphoribosyl)-imidazole-4-carboxamide (R04037, EC 3.5.4.19). Catalysed by phosphoribosyl-AMP cyclohydrolase / phosphoribosyl-ATP pyrophosphohydrolase: H4075_09055.
(4) 5-(5-Phospho-D-ribosylaminoformimino)-1-(5-phosphoribosyl)-imidazole-4-carboxamide <=> N-(5'-Phospho-D-1'-ribulosylformimino)-5-amino-1-(5''-phospho-D-ribosyl)-4-imidazolecarboxamide (R04640, EC 5.3.1.16). Catalysed by phosphoribosylformimino-5-aminoimidazole carboxamide ribotide isomerase: hisA (H4075_10360).
(5) N-(5'-Phospho-D-1'-ribulosylformimino)-5-amino-1-(5''-phospho-D-ribosyl)-4-imidazolecarboxamide <=> D-erythro-1-(Imidazol-4-yl)glycerol 3-phosphate. N-(5'-Phospho-D-1'-ribulosylformimino)-5-amino-1-(5''-phospho-D-ribosyl)-4-imidazolecarboxamide + L-Glutamine <=> D-erythro-1-(Imidazol-4-yl)glycerol 3-phosphate + 1-(5'-Phosphoribosyl)-5-amino-4-imidazolecarboxamide + L-Glutamate (R04558, EC 4.3.2.10). Catalysed by imidazole glycerol-phosphate synthase subunit HisF: hisF (H4075_09050); imidazole glycerol-phosphate synthase subunit HisH: hisH (H4075_10355).
(6) D-erythro-1-(Imidazol-4-yl)glycerol 3-phosphate <=> 3-(Imidazol-4-yl)-2-oxopropyl phosphate. D-erythro-1-(Imidazol-4-yl)glycerol 3-phosphate <=> 3-(Imidazol-4-yl)-2-oxopropyl phosphate + H2O (R03457, EC 4.2.1.19). Catalysed by imidazoleglycerol-phosphate dehydratase / histidinol-phosphatase: hisB (H4075_12585).
(7) 3-(Imidazol-4-yl)-2-oxopropyl phosphate <=> L-Histidinol phosphate. L-Histidinol phosphate + 2-Oxoglutarate <=> 3-(Imidazol-4-yl)-2-oxopropyl phosphate + L-Glutamate (R03243, EC 2.6.1.9). Catalysed by histidinol-phosphate aminotransferase: H4075_04520, hisC (H4075_12575).
(8) L-Histidinol phosphate <=> L-Histidinol. L-Histidinol phosphate + H2O <=> L-Histidinol + Orthophosphate (R03013, EC 3.1.3.15). Catalysed by imidazoleglycerol-phosphate dehydratase / histidinol-phosphatase: hisB.
(9) L-Histidinol <=> L-Histidinal. L-Histidinol + NAD+ <=> L-Histidinal + NADH + H+ (R03012, EC 1.1.1.23). Catalysed by histidinol dehydrogenase: hisD (H4075_12565).
(10) L-Histidinal <=> L-Histidine. L-Histidinal + H2O + NAD+ <=> L-Histidine + NADH + H+ (R01163, EC 1.1.1.23). Catalysed by histidinol dehydrogenase: hisD.

Reaction sequence 8
(1) Oxaloacetate <=> Phosphoenolpyruvate. GTP + Oxaloacetate <=> GDP + Phosphoenolpyruvate + CO2 (R00431, EC 4.1.1.32). Catalysed by phosphoenolpyruvate carboxykinase (GTP): H4075_19180. Alternatively: ITP + Oxaloacetate <=> IDP + Phosphoenolpyruvate + CO2 (R00726, EC 4.1.1.32). Catalysed by phosphoenolpyruvate carboxykinase (GTP): H4075_19180. Alternatively: ATP + Oxaloacetate <=> ADP + Phosphoenolpyruvate + CO2 (R00341, EC 4.1.1.49). Catalysed by phosphoenolpyruvate carboxykinase (ATP): pckA (H4075_16355).
(2) Phosphoenolpyruvate <=> 2-Phospho-D-glycerate. 2-Phospho-D-glycerate <=> Phosphoenolpyruvate + H2O (R00658, EC 4.2.1.11). Catalysed by enolase 1/2/3: eno (H4075_17800).
(3) 2-Phospho-D-glycerate <=> 3-Phospho-D-glycerate (R01518, EC 5.4.2.12). Catalysed by 2,3-bisphosphoglycerate-independent phosphoglycerate mutase: H4075_17965.
(4) 3-Phospho-D-glycerate <=> 3-Phospho-D-glyceroyl phosphate. ATP + 3-Phospho-D-glycerate <=> ADP + 3-Phospho-D-glyceroyl phosphate (R01512, EC 2.7.2.3). Catalysed by phosphoglycerate kinase: H4075_03765.
(5) 3-Phospho-D-glyceroyl phosphate <=> D-Glyceraldehyde 3-phosphate. D-Glyceraldehyde 3-phosphate + Orthophosphate + NAD+ <=> 3-Phospho-D-glyceroyl phosphate + NADH + H+ (R01061, EC 1.2.1.12). Catalysed by glyceraldehyde 3-phosphate dehydrogenase (phosphorylating): gap (H4075_03755).
(6) D-Glyceraldehyde 3-phosphate <=> Glycerone phosphate (R01015, EC 5.3.1.1). Catalysed by triosephosphate isomerase (TIM): H4075_10875.
(7) Glycerone phosphate + D-Glyceraldehyde 3-phosphate <=> D-Fructose 1,6-bisphosphate. D-Fructose 1,6-bisphosphate <=> Glycerone phosphate + D-Glyceraldehyde 3-phosphate (R01068, EC 4.1.2.13). Catalysed by fructose-bisphosphate aldolase, class II: fbaA (H4075_11860).
(8) D-Fructose 1,6-bisphosphate <=> D-Fructose 6-phosphate. D-Fructose 1,6-bisphosphate + H2O <=> D-Fructose 6-phosphate + Orthophosphate (R00762, EC 3.1.3.11). Catalysed by fructose-1,6-bisphosphatase I: fbp (H4075_12385).

Reaction sequence 9
(1) alpha-D-Glucose <=> alpha-D-Glucose 6-phosphate. ATP + alpha-D-Glucose <=> ADP + alpha-D-Glucose 6-phosphate (R01786, EC 2.7.1.2). Catalysed by glucokinase: H4075_10450.

Name of this pathway: Metabolic pathways - Lacibacter sediminis
KEGG pathway lacs01100
Class: Pathway map
